Valine, Leucine, and Isoleucine Metabolism in Ralstonia pseudosolanacearum GMI1000
Subsystem of Draft network from reut, a genome-scale metabolic model of Ralstonia pseudosolanacearum GMI1000. It holds 12 reactions and 11 genes.

1. 2-aceto-2-hydroxybutanoate synthase, EC 2.2.1.6
   obut + pyr + H+ -> CO2 + abut  (cytosol)
   Genes: (RSc1353 and no_ortholog and RSc2076 and no_ortholog and no_ortholog) or (RSc2077)

2. ketol-acid reductoisomerase, EC 1.1.1.86
   H+ + abut + NADPH <-> dhmp + NADP+  (cytosol)
   Genes: RSc2075

3. ihydroxy-acid dehydratase, EC 4.2.1.9
   dhmp -> 3mop + H2O  (cytosol)
   Genes: (RSc2412) or (no_ortholog)

4. isoleucine transaminase, EC 2.6.1.42
   akg + ile <-> glu + 3mop  (cytosol)
   Genes: RSc0567

5. valine transaminase, EC 2.6.1.42
   akg + val <-> glu + 3mob  (cytosol)
   Genes: RSc0567

6. 2-isopropylmalate synthase, EC 2.3.3.13
   H2O + Acetyl-CoA + 3mob -> 3-Carboxy-3-hydroxy-4-methylpentanoate + H+ + CoA  (cytosol)
   Genes: (RSc2072) or (RSp0322)

7. 3-isopropylmalate dehydratase, EC 4.2.1.33
   H2O + 2-Isopropylmaleate <-> 3-Carboxy-3-hydroxy-4-methylpentanoate  (cytosol)
   Genes: (RSc1990 and RSc1989) or (no_ortholog and no_ortholog) or (no_ortholog and no_ortholog) or (no_ortholog and no_ortholog) or (no_ortholog and no_ortholog)

8. leucine transaminase, EC 2.6.1.42
   glu + 4mop -> leu + akg  (cytosol)
   Genes: RSc0567

9. acetolactate synthase, EC 2.2.1.6
   H+ + 2 pyr -> (S)-2-Acetolactate + CO2  (cytosol)
   Genes: (RSc1353 and no_ortholog and RSc2076 and no_ortholog and no_ortholog) or (RSc2077)

10. ketol-acid reductoisomerase, EC 1.1.1.86
   dhmva + NADP+ <-> H+ + (S)-2-Acetolactate + NADPH  (cytosol)
   Genes: RSc2075

11. dihydroxy-acid dehydratase, EC 4.2.1.9
   dhmva -> 3mob + H2O  (cytosol)
   Genes: (RSc2412) or (no_ortholog)

12. 3-isopropylmalate dehydratase, EC 4.2.1.33
   3-Carboxy-2-hydroxy-4-methylpentanoate <-> H2O + 2-Isopropylmaleate  (cytosol)
   Genes: (RSc1990 and RSc1989) or (no_ortholog and no_ortholog) or (no_ortholog and no_ortholog) or (no_ortholog and no_ortholog) or (no_ortholog and no_ortholog)